One subsystem of AGORA2 Escherichia coli O26 H11 str 11368, a genome-scale metabolic model of Escherichia coli O26 H11 str 11368, version 2.01: 17 reactions and 9 genes.

1. 8-amino-7-oxononanoate synthase, EC 2.3.1.47
   L-alanine + H+ + Pimeloyl-CoA <=> 8-Amino-7-oxononanoate + CO2 + CoA  (cytosol)
   MetaNetX MNXR733

2. adenosylmethionine-8-amino-7-oxononanoate transaminase, EC 2.6.1.62
   8-Amino-7-oxononanoate + S-Adenosyl-L-methionine <=> S-Adenosyl-4-methylthio-2-oxobutanoate + 7,8-Diaminononanoate  (cytosol)
   Genes: 573235.3.915.peg
   MetaNetX MNXR700

3. dethiobiotin synthase, EC 6.3.3.3
   ATP + CO2 + 7,8-Diaminononanoate => ADP + Dethiobiotin + 3 H+ + phosphate  (cytosol)
   Genes: 573235.3.2335.peg or 573235.3.919.peg
   MetaNetX MNXR1455

4. Biotin synthase, EC 2.8.1.6
   S-Adenosyl-L-methionine + Dethiobiotin + Sulfur => Biotin + 5-Deoxyadenosine + H+ + L-methionine  (cytosol)
   Genes: 573235.3.916.peg
   MetaNetX MNXR81823

5. Biotin sulfoxide reductase, EC 1.-.-.-
   d-biotin d-sulfoxide + H+ + NADH => Biotin + H2O + NAD+  (cytosol)
   Genes: ECO26_RS26575
   MetaNetX MNXR26767

6. Biotin sulfoxide reductase, EC 1.-.-.-
   d-biotin d-sulfoxide + H+ + NADPH => Biotin + H2O + NADP+  (cytosol)
   Genes: ECO26_RS26575
   MetaNetX MNXR26768

7. biotin-carboxyl-carrier-protein:carbon-dioxide ligase (ADP-forming)
   Holocarboxylase (biotin covalent bound to Lys residue of apoC) + ATP + Bicarbonate => ADP + Carboxybiotin-carboxyl-carrier protein + H+ + phosphate  (cytosol)
   Genes: ECO26_RS22800 and ECO26_RS26775 and unknown gene and ECO26_RS22805

8. Malonyl-CoA methyltransferase BioC, EC 2.1.1.197
   S-Adenosyl-L-methionine + Malonyl-CoA => S-Adenosyl-L-homocysteine + Malonyl-CoA methyl ester  (cytosol)

9. Malonyl-CoA condensation catalyzed by FabH
   H+ + Malonyl-[acyl-carrier protein] + Malonyl-CoA methyl ester => 3-ketoglutaryl-ACP methyl ester + CO2 + CoA  (cytosol)

10. 3-ketoacyl-ACP-reductase (FabG)
   3-ketoglutaryl-ACP methyl ester + H+ + NADPH => 3-hydroxyglutaryl-ACP methyl ester + NADP+  (cytosol)

11. 3-hydroxyacyl-ACP-dehydratase (FabZ)
   3-hydroxyglutaryl-ACP methyl ester => Enoylglutaryl-ACP methyl ester + H2O  (cytosol)

12. Enoyl-ACP-reductase (FabI)
   Enoylglutaryl-ACP methyl ester + H+ + NADPH => Glutaryl-ACP methyl ester + NADP+  (cytosol)

13. Glutaryl-ACP condensation catalyzed by FabB or FabF
   Glutaryl-ACP methyl ester + H+ + Malonyl-[acyl-carrier protein] => 3-ketopimeloyl-ACP methyl ester + acyl carrier protein + CO2  (cytosol)

14. 3-ketoacyl-ACP-reductase (FabG)
   3-ketopimeloyl-ACP methyl ester + H+ + NADPH => 3-hydroxypimeloyl-ACP methyl ester + NADP+  (cytosol)

15. 3-hydroxyacyl-ACP-dehydratase (FabZ)
   3-hydroxypimeloyl-ACP methyl ester => Enoylpimeloyl-ACP methyl ester + H2O  (cytosol)

16. Enoyl-ACP-reductase (FabI)
   Enoylpimeloyl-ACP methyl ester + H+ + NADPH => NADP+ + Pimeloyl-ACP methyl ester  (cytosol)

17. Cleavage of ester from pimeloyl-ACP methyl ester (BioH), EC 3.1.1.85
   H2O + Pimeloyl-ACP methyl ester => H+ + methanol + Pimeloyl-ACP  (cytosol)
   Genes: 573235.3.4610_4.peg

Genes: 573235.3.915.peg, ECO26_RS26575, ECO26_RS22800, ECO26_RS26775, ECO26_RS22805, 573235.3.916.peg, 573235.3.2335.peg, 573235.3.919.peg, 573235.3.4610_4.peg

Subsystem: Biotin metabolism